Pathway: Glutathione metabolism - Sphingomonas sp. NIBR02145
KEGG pathway spnb00480
Organism: Sphingomonas sp. NIBR02145 (Prokaryotes > Bacteria > Alphaproteobacteria > Sphingomonas)
The steps and any description are KEGG's general ones. This genome's genes are matched to them by orthology.
Class: Metabolism > Metabolism of other amino acids

Glutathione biosynthesis, glutamate => glutathione (module M00118, complete in this genome):
Step 1: L-Glutamate => gamma-L-Glutamyl-L-cysteine. ATP + L-Glutamate + L-Cysteine <=> ADP + Orthophosphate + gamma-L-Glutamyl-L-cysteine (R00894, EC 6.3.2.2). Catalysed by glutamate---cysteine ligase: O3305_22835.
Step 2: gamma-L-Glutamyl-L-cysteine => Glutathione. ATP + gamma-L-Glutamyl-L-cysteine + Glycine <=> ADP + Orthophosphate + Glutathione (R00497, EC 6.3.2.3). Catalysed by glutathione synthase: gshB (O3305_12635).

Further reactions:
- NADPH + Glutathione disulfide => NADP+ + Glutathione. 2 Glutathione + NADP+ <=> Glutathione disulfide + NADPH + H+ (R00115, EC 1.8.1.7). Catalysed by glutathione reductase (NADPH): gorA (O3305_14380).
- Glutathione => Glutathione disulfide. Hydrogen peroxide + 2 Glutathione <=> Glutathione disulfide + 2 H2O (R00274, EC 1.11.1.9). Catalysed by glutathione peroxidase: O3305_03040.
- Glutathione => Cys-Gly + L-Glutamate. Glutathione + H2O <=> Cys-Gly + L-Glutamate (R00494, EC 3.4.19.13). Catalysed by gamma-glutamyltranspeptidase / glutathione hydrolase: ggt (O3305_05540), ggt (O3305_19030).
- Cys-Gly => Glycine + L-Cysteine. Cys-Gly + H2O <=> L-Cysteine + Glycine (R00899, EC 3.4.11.1, 3.4.11.2). Catalysed by leucyl aminopeptidase: O3305_02455; aminopeptidase N: pepN (O3305_13900).
- Glutathione + L-Amino acid => (5-L-Glutamyl)-L-amino acid + Cys-Gly. Glutathione + L-Amino acid <=> Cys-Gly + (5-L-Glutamyl)-L-amino acid (R01262, EC 2.3.2.2). Catalysed by gamma-glutamyltranspeptidase / glutathione hydrolase: ggt.
- RX + Glutathione => R-S-Glutathione. RX + Glutathione <=> Halide + R-S-Glutathione (R03522, EC 2.5.1.18). Catalysed by glutathione S-transferase: O3305_00075, O3305_02380, O3305_03895, O3305_05305, O3305_15025, O3305_16165, O3305_19295, O3305_19310, O3305_21495, O3305_21525, O3305_22285.
- R-S-Glutathione => R-S-Cysteinylglycine + L-Glutamate. R-S-Glutathione + H2O <=> R-S-Cysteinylglycine + L-Glutamate (R03916, EC 2.3.2.2). Catalysed by gamma-glutamyltranspeptidase / glutathione hydrolase: ggt.
- R-S-Cysteinylglycine => S-Substituted L-cysteine + Glycine. R-S-Cysteinylglycine + H2O <=> S-Substituted L-cysteine + Glycine (R04951, EC 3.4.11.1, 3.4.11.2). Catalysed by leucyl aminopeptidase: O3305_02455; aminopeptidase N: pepN.
- Glutathione => Glutathione disulfide. 2 Glutathione + ROOH <=> Glutathione disulfide + H2O + ROH (R12578, EC 1.11.1.27). Catalysed by glutaredoxin/glutathione-dependent peroxiredoxin: O3305_02075.
- NADP+ => NADPH. Isocitrate + NADP+ <=> 2-Oxoglutarate + CO2 + NADPH + H+ (R00267, EC 1.1.1.42). Catalysed by isocitrate dehydrogenase: O3305_05250.
- NADP+ => NADPH. beta-D-Glucose 6-phosphate + NADP+ <=> D-Glucono-1,5-lactone 6-phosphate + NADPH + H+ (R02736, EC 1.1.1.363, 1.1.1.49). Catalysed by glucose-6-phosphate 1-dehydrogenase: zwf (O3305_02945).
- L-Ornithine => Putrescine. L-Ornithine <=> Putrescine + CO2 (R00670, EC 4.1.1.17). Catalysed by ornithine decarboxylase: O3305_01600.
- Putrescine => Spermidine. S-Adenosylmethioninamine + Putrescine <=> 5'-Methylthioadenosine + Spermidine (R01920, EC 2.5.1.16). Catalysed by spermidine synthase: O3305_18395.
- Cadaverine => Aminopropylcadaverine. S-Adenosylmethioninamine + Cadaverine <=> 5'-Methylthioadenosine + Aminopropylcadaverine (R08359, EC 2.5.1.16). Catalysed by spermidine synthase: O3305_18395.

Compounds on the reference map, across all species:
NADPH; NADP+; Acetyl-CoA; L-Glutamate; Glycine; Glutathione; Ascorbate; L-Ornithine; L-Cysteine; Glutathione disulfide; Putrescine; L-Amino acid; Spermidine; gamma-L-Glutamyl-L-cysteine; Spermine; RX; Cys-Gly; Cadaverine; 5-Oxoproline; Trypanothione; R-S-Glutathione; Trypanothione disulfide; Bis-gamma-glutamylcystine; (5-L-Glutamyl)-L-amino acid; Dehydroascorbate; S-Substituted L-cysteine; S-Substituted N-acetyl-L-cysteine; R-S-Cysteinylglycine; Glutathionylspermidine; Glutathionylspermine; Bis(glutathionyl)spermine; Bis(glutathionyl)spermine disulfide; Aminopropylcadaverine; Glutathionylaminopropylcadaverine; Homotrypanothione; Homotrypanothione disulfide; Tryparedoxin; Tryparedoxin disulfide

Modules complete in this genome:
- Glutathione biosynthesis, glutamate => glutathione (M00118)

Related pathways:
- Arginine biosynthesis; Alanine, aspartate and glutamate metabolism; Cysteine and methionine metabolism; Taurine and hypotaurine metabolism; Cyanoamino acid metabolism
